One subsystem of AOryzifermentans (Anna-cell/mimeco), a genome-scale metabolic model of an organism or community that the file does not name: 35 reactions and 11 genes.

1. Acetyl-CoA:carbon-dioxide ligase (ADP-forming), EC 6.4.1.2
   ATP + H2CO3 + Acetyl-CoA -> Phosphate + H+ + ADP + Malonyl-CoA  (cytosol)
   Genes: (WP_006115099.1 or WP_006116204.1 or WP_089179027.1) and WP_089179802.1
   KEGG R00742; MetaNetX MNXR95219

2. Malonyl-CoA:[acyl-carrier-protein] S-malonyltransferase, EC 2.3.1.86
   Malonyl-CoA + ACP -> CoA + Malonyl-acyl-carrierprotein-  (cytosol)
   Genes: WP_089178931.1 or WP_089179205.1
   KEGG R01626; MetaNetX MNXR101421

3. Octanoyl-[acyl-carrier protein]:malonyl-[acyl-carrier-protein] C-acyltransferase (decarboxylating), EC 2.3.1.179, 2.3.1.41
   H+ + Octanoyl-ACP + Malonyl-acyl-carrierprotein- -> CO2 + 3-oxodecanoyl-acp + ACP  (cytosol)
   Genes: WP_006115244.1 or WP_089179205.1 or WP_089179255.1
   KEGG R04960; MetaNetX MNXR109251

4. (3R)-3-Hydroxydecanoyl-[acyl-carrier-protein]:NADP+ oxidoreductase, EC 2.3.1.86
   H+ + NADPH + 3-oxodecanoyl-acp -> NADP + (R)-3-Hydroxydecanoyl-[acyl-carrier protein]  (cytosol)
   Genes: WP_089178930.1 or WP_089179205.1
   KEGG R04534; MetaNetX MNXR94941

5. (3R)-3-Hydroxybutanoyl-[acyl-carrier-protein] hydro-lyase, EC 2.3.1.86
   (R)-3-Hydroxydecanoyl-[acyl-carrier protein] <-> H2O + (2E)-Decenoyl-[acp]  (cytosol)
   Genes: WP_089179205.1 or WP_414144931.1
   KEGG R04535; MetaNetX MNXR94876

6. Decanoyl-[acyl-carrier protein]:malonyl-CoA C-acyltransferase(decarboxylating, oxoacyl- and enoyl-reducing), EC 2.3.1.86
   H+ + NADH + (2E)-Decenoyl-[acp] -> NAD + Decanoyl-ACP  (cytosol)
   Genes: WP_035351437.1 or WP_089179205.1
   KEGG R04961; MetaNetX MNXR109252

7. Decanoyl-[acyl-carrier protein]:malonyl-[acyl-carrier-protein] C-acyltransferase (decarboxylating), EC 2.3.1.179, 2.3.1.41
   H+ + Decanoyl-ACP + Malonyl-acyl-carrierprotein- -> CO2 + 3-oxododecanoyl-acp + ACP  (cytosol)
   Genes: WP_006115244.1 or WP_089179205.1 or WP_089179255.1
   KEGG R04963; MetaNetX MNXR109254

8. (3R)-3-Hydroxydodecanoyl-[acyl-carrier-protein]:NADP+ oxidoreductase, EC 2.3.1.86
   NADP + D-3-Hydroxydodecanoyl-[acp] <-> H+ + NADPH + 3-oxododecanoyl-acp  (cytosol)
   Genes: WP_089178930.1 or WP_089179205.1
   KEGG R04964; MetaNetX MNXR94942

9. acetyl-CoA:[acyl-carrier-protein] S-acetyltransferase, EC 2.3.1.86
   Acetyl-CoA + ACP <-> CoA + Acetyl-ACP  (cytosol)
   Genes: WP_089179205.1 or WP_089179255.1
   KEGG R01624; MetaNetX MNXR95376

10. Acyl-[acyl-carrier-protein]:malonyl-[acyl-carrier-protein] C-acyltransferase (decarboxylating), EC 2.3.1.179, 2.3.1.41
   H+ + Malonyl-acyl-carrierprotein- + Acetyl-ACP -> CO2 + Acetoacetyl-ACP + ACP  (cytosol)
   Genes: WP_006115244.1 or WP_089179205.1 or WP_089179255.1
   KEGG R04355; MetaNetX MNXR100912

11. (3R)-3-Hydroxybutanoyl-[acyl-carrier protein]:NADP+ oxidoreductase, EC 2.3.1.86
   NADP + (R)-3-Hydroxybutanoyl-[acyl-carrier protein] <-> H+ + NADPH + Acetoacetyl-ACP  (cytosol)
   Genes: WP_089178930.1 or WP_089179205.1
   KEGG R04533; MetaNetX MNXR94951

12. Decanoyl-[acyl-carrier protein]:malonyl-CoA C-acyltransferase(decarboxylating, oxoacyl- and enoyl-reducing and thioester-hydrolysing), EC 2.3.1.86, 2.3.1.85
   H+ + NADPH + (2E)-Decenoyl-[acp] -> NADP + Decanoyl-ACP  (cytosol)
   Genes: WP_035351437.1 or WP_089179205.1
   KEGG R04962; MetaNetX MNXR109253

13. Tetradecanoyl-[acyl-carrier protein]:malonyl-[acyl-carrier-protein] C-acyltransferase (decarboxylating), EC 2.3.1.179, 2.3.1.41
   H+ + Myristoyl-ACP + Malonyl-acyl-carrierprotein- -> CO2 + 3-oxohexadecanoyl-acp + ACP  (cytosol)
   Genes: WP_006115244.1 or WP_089179205.1 or WP_089179255.1
   KEGG R04968; MetaNetX MNXR109257

14. (3R)-3-Hydroxypalmitoyl-[acyl-carrier-protein]:NADP+ oxidoreductase, EC 2.3.1.86
   NADP + R-3-hydroxypalmitoyl-acyl-carrierprotein- <-> H+ + NADPH + 3-oxohexadecanoyl-acp  (cytosol)
   Genes: WP_089178930.1 or WP_089179205.1
   KEGG R04543; MetaNetX MNXR94946

15. dodecanoyl-[acyl-carrier-protein]:malonyl-[acyl-carrier-protein] C-acyltransferase (decarboxylating), EC 2.3.1.179, 2.3.1.41
   H+ + Dodecanoyl-ACP + Malonyl-acyl-carrierprotein- -> CO2 + 3-oxotetradecanoyl-acp + ACP  (cytosol)
   Genes: WP_006115244.1 or WP_089179205.1 or WP_089179255.1
   KEGG R04726; MetaNetX MNXR109082

16. (3R)-3-Hydroxytetradecanoyl-[acyl-carrier-protein]:NADP+ oxidoreductase, EC 2.3.1.86
   NADP + HMA <-> H+ + NADPH + 3-oxotetradecanoyl-acp  (cytosol)
   Genes: WP_089178930.1 or WP_089179205.1
   KEGG R04566; MetaNetX MNXR94944

17. butyryl-[acyl-carrier protein]:malonyl-[acyl-carrier-protein] C-acyltransferase (decarboxylating), EC 2.3.1.179, 2.3.1.41
   H+ + Butyryl-ACP + Malonyl-acyl-carrierprotein- -> CO2 + 3-Oxohexanoyl-[acp] + ACP  (cytosol)
   Genes: WP_006115244.1 or WP_089179205.1 or WP_089179255.1
   KEGG R04952; MetaNetX MNXR109245

18. (3R)-3-Hydroxyhexanoyl-[acyl-carrier-protein]:NADP+ oxidoreductase, EC 2.3.1.86
   NADP + D-3-Hydroxyhexanoyl-[acp] <-> H+ + NADPH + 3-Oxohexanoyl-[acp]  (cytosol)
   Genes: WP_089178930.1 or WP_089179205.1
   KEGG R04953; MetaNetX MNXR94952

19. hexanoyl-[acyl-carrier protein]:malonyl-[acyl-carrier-protein] C-acyltransferase (decarboxylating), EC 2.3.1.179, 2.3.1.41
   H+ + Hexanoyl-ACP + Malonyl-acyl-carrierprotein- -> CO2 + 3-oxooctanoyl-acp + ACP  (cytosol)
   Genes: WP_006115244.1 or WP_089179205.1 or WP_089179255.1
   KEGG R04957; MetaNetX MNXR109248

20. (3R)-3-Hydroxyoctanoyl-[acyl-carrier-protein]:NADP+ oxidoreductase, EC 2.3.1.86
   NADP + (R)-3-Hydroxyoctanoyl-[acyl-carrier protein] <-> H+ + NADPH + 3-oxooctanoyl-acp  (cytosol)
   Genes: WP_089178930.1 or WP_089179205.1
   KEGG R04536; MetaNetX MNXR94953

21. Butyryl-[acyl-carrier protein]:malonyl-CoA C-acyltransferase(decarboxylating, oxoacyl- and enoyl-reducing), EC 2.3.1.86
   H+ + NADH + But-2-enoyl-[acyl-carrier protein] -> NAD + Butyryl-ACP  (cytosol)
   Genes: WP_035351437.1 or WP_089179205.1
   KEGG R04429; MetaNetX MNXR108883

22. Dodecanoyl-[acyl-carrier protein]:malonyl-CoA C-acyltransferase(decarboxylating, oxoacyl- and enoyl-reducing), EC 2.3.1.86
   H+ + NADH + (2E)-Dodecenoyl-[acp] -> NAD + Dodecanoyl-ACP  (cytosol)
   Genes: WP_035351437.1 or WP_089179205.1
   KEGG R04724; MetaNetX MNXR109080

23. (3R)-3-Hydroxybutanoyl-[acyl-carrier-protein] hydro-lyase, EC 2.3.1.86
   D-3-Hydroxyhexanoyl-[acp] <-> H2O + (2E)-Hexenoyl-[acp]  (cytosol)
   Genes: WP_089179205.1 or WP_414144931.1
   KEGG R04954; MetaNetX MNXR94887

24. Hexanoyl-[acyl-carrier protein]:malonyl-CoA C-acyltransferase(decarboxylating, oxoacyl- and enoyl-reducing), EC 2.3.1.86
   H+ + NADH + (2E)-Hexenoyl-[acp] -> NAD + Hexanoyl-ACP  (cytosol)
   Genes: WP_035351437.1 or WP_089179205.1
   KEGG R04955; MetaNetX MNXR109246

25. Hexanoyl-[acyl-carrier protein]:oxoacyl- and enoyl-reducing and thioester-hydrolysing), EC 2.3.1.86, 2.3.1.85
   H+ + NADPH + (2E)-Hexenoyl-[acp] -> NADP + Hexanoyl-ACP  (cytosol)
   Genes: WP_035351437.1 or WP_089179205.1
   KEGG R04956; MetaNetX MNXR109247

26. (3R)-3-Hydroxypalmitoyl-[acyl-carrier-protein] hydro-lyase, EC 2.3.1.86
   R-3-hydroxypalmitoyl-acyl-carrierprotein- <-> H2O + (2E)-Hexadecenoyl-[acp]  (cytosol)
   Genes: WP_089179205.1 or WP_414144931.1
   KEGG R04544; MetaNetX MNXR94881

27. Hexadecanoyl-[acyl-carrier protein]:malonyl-CoA C-acyltransferase(decarboxylating, oxoacyl- and enoyl-reducing), EC 2.3.1.86
   H+ + NADH + (2E)-Hexadecenoyl-[acp] -> NAD + hexadecanoyl-acp  (cytosol)
   Genes: WP_035351437.1 or WP_089179205.1
   KEGG R04969; MetaNetX MNXR109258

28. Hexadecanoyl-[acyl-carrier protein:malonyl-CoA C-acyltransferase(decarboxylating, oxoacyl- and enoyl-reducing and thioester-hydrolysing), EC 2.3.1.86, 2.3.1.85
   H+ + NADPH + (2E)-Hexadecenoyl-[acp] -> NADP + hexadecanoyl-acp  (cytosol)
   Genes: WP_035351437.1 or WP_089179205.1
   KEGG R04970; MetaNetX MNXR109259

29. (3R)-3-Hydroxybutanoyl-[acyl-carrier-protein] hydro-lyase, EC 2.3.1.86
   (R)-3-Hydroxyoctanoyl-[acyl-carrier protein] -> H2O + (2E)-Octenoyl-[acp]  (cytosol)
   Genes: WP_089179205.1 or WP_414144931.1
   KEGG R04537; MetaNetX MNXR94888

30. Octanoyl-[acyl-carrier protein]:malonyl-CoA C-acyltransferase(decarboxylating, oxoacyl- and enoyl-reducing), EC 2.3.1.86
   H+ + NADH + (2E)-Octenoyl-[acp] -> NAD + Octanoyl-ACP  (cytosol)
   Genes: WP_035351437.1 or WP_089179205.1
   KEGG R04958; MetaNetX MNXR109249

31. Octanoyl-[acyl-carrier protein]:malonyl-CoA C-acyltransferase(decarboxylating, oxoacyl- and enoyl-reducing and thioester-hydrolysing), EC 2.3.1.86, 2.3.1.85
   H+ + NADPH + (2E)-Octenoyl-[acp] -> NADP + Octanoyl-ACP  (cytosol)
   Genes: WP_035351437.1 or WP_089179205.1
   KEGG R04959; MetaNetX MNXR109250

32. (3R)-3-Hydroxypalmitoyl-[acyl-carrier-protein] hydro-lyase, EC 2.3.1.86
   HMA <-> H2O + (2E)-Tetradecenoyl-[acp]  (cytosol)
   Genes: WP_089179205.1 or WP_414144931.1
   KEGG R04568; MetaNetX MNXR94879

33. Tetradecanoyl-[acyl-carrier protein]:malonyl-CoA C-acyltransferase(decarboxylating, oxoacyl- and enoyl-reducing), EC 2.3.1.86
   H+ + NADH + (2E)-Tetradecenoyl-[acp] -> NAD + Myristoyl-ACP  (cytosol)
   Genes: WP_035351437.1 or WP_089179205.1
   KEGG R04966; MetaNetX MNXR109255

34. Tetradecanoyl-[acyl-carrier protein]:malonyl-CoA C-acyltransferase(decarboxylating, oxoacyl- and enoyl-reducing and thioester-hydrolysing), EC 2.3.1.86, 2.3.1.85
   H+ + NADPH + (2E)-Tetradecenoyl-[acp] -> NADP + Myristoyl-ACP  (cytosol)
   Genes: WP_035351437.1 or WP_089179205.1
   KEGG R04967; MetaNetX MNXR109256

35. Dodecanoyl-[acyl-carrier protein]: malonyl-CoA C-acyltransferase(decarboxylating, oxoacyl- and enoyl-reducing and thioester-hydrolysing), EC 2.3.1.86, 2.3.1.85
   H+ + NADPH + (2E)-Dodecenoyl-[acp] -> NADP + Dodecanoyl-ACP  (cytosol)
   Genes: WP_035351437.1 or WP_089179205.1
   KEGG R04725; MetaNetX MNXR109081

Subsystem: fatty acid biosynthesis initiation (type I)